One subsystem of KBase model GCF_000157895.3, a genome-scale metabolic model of Mycobacterium kansasii ATCC 12478: 10 reactions and 12 genes.
The model file names no subsystems; reactions are grouped by the subsystem or pathway that their identifiers have in BiGG, VMH, KEGG or MetaCyc, so a group may be only a fragment of its pathway.

- CDP-glucose → H2O + CDP-4-dehydro-6-deoxy-D-glucose in the cytosol. CDPglucose 4,6-hydro-lyase (EC 4.2.1.45), encoded by rfbG [MKAN_RS26195]. KEGG R02426.
- H2O + N-Acetyl-D-glucosamine 6-phosphate ⇌ Acetate + D-Glucosamine phosphate in the cytosol. N-Acetyl-D-glucosamine-6-phosphate amidohydrolase (EC 3.5.1.25), encoded by nagA [MKAN_RS19730]. KEGG R02059.
- D-Glucosamine1-phosphate ⇌ D-Glucosamine phosphate in the cytosol. D-Glucosamine 1-phosphate 1,6-phosphomutase (EC 5.4.2.10), encoded by glmM [MKAN_RS19210]. KEGG R02060.
- NADP + UDP-MurNAc ⇌ NADPH + H+ + UDP-N-acetylglucosamine enolpyruvate in the cytosol. UDP-N-acetylmuramate:NADP+ oxidoreductase (EC 1.1.1.158, 1.3.1.98), encoded by MKAN_RS17475. KEGG R03192.
- UDP-N-acetylglucosamine + Phosphoenolpyruvate ⇌ Phosphate + UDP-N-acetylglucosamine enolpyruvate in the cytosol. Phosphoenolpyruvate:UDP-N-acetyl-D-glucosamine 1-carboxyvinyl-transferase (EC 2.5.1.7), encoded by murA [MKAN_RS06040]. KEGG R00660.
- H2O + Chitobiose → 2 N-Acetyl-D-glucosamine in the cytosol. chitobiose N-acetylglucosaminohydrolase (EC 3.2.1.52), encoded by MKAN_RS15970. KEGG R00022.
- Acetyl-CoA + D-Glucosamine1-phosphate → CoA + H+ + N-Acetyl-D-glucosamine1-phosphate in the cytosol. Acetyl-CoA:D-glucosamine-1-phosphate N-acetyltransferase (EC 2.3.1.157), encoded by glmU [MKAN_RS08105]. KEGG R05332.
- UTP + N-Acetyl-D-glucosamine1-phosphate ⇌ PPi + UDP-N-acetylglucosamine in the cytosol. UTP:N-acetyl-alpha-D-glucosamine-1-phosphate uridylyltransferase (EC 2.7.7.23), encoded by glmU [MKAN_RS08105]. KEGG R00416.
- UDP-N-acetylglucosamine ⇌ UDP-N-acetyl-D-galactosamine in the cytosol. UDP-N-acetyl-D-glucosamine 4-epimerase (EC 5.1.3.2, 5.1.3.7), encoded by MKAN_RS12005 and MKAN_RS17855 and MKAN_RS26180 and MKAN_RS26135 and MKAN_RS17585. KEGG R00418.
- UDP-N-acetylglucosamine → UDP-N-acetyl-D-mannosamine in the cytosol. UDP-N-acetyl-D-glucosamine 2-epimerase (EC 5.1.3.14), no gene assigned. KEGG R00420.

Subsystem: Amino sugar and nucleotide sugar metabolism